RehMBEL1391 (m-jahn/genome-scale-models): Fluorene degradation
Organism: Cupriavidus necator H16
5 reactions and 9 genes.

- (+)-(3S,4R)-cis-3,4-Dihydroxy-3,4-dihydrofluorene => 3,4-Dihydroxyfluorene + H2 in the cytosol. 3,4-dihydroxy-3,4-dihydrofluorene dehydrogenase (EC 1.3.1.-), encoded by H16_B0734 or H16_B0731.
- 3,4-Dihydroxyfluorene + Oxygen => 2-Hydroxy-4-(1-oxo-1,3-dihydro-2Hinden-2-ylidene)-but-2-enoic acid + H+ in the cytosol. 3,4-dihydroxyfluorene 4,4a-dioxygenase (EC 1.13.11.-), encoded by H16_B0757 or H16_B1109 or H16_B1420 or H16_B0223 or H16_B1836 or H16_A0633.
- 2-Hydroxy-6-oxo-6-(2-hydroxyphenyl)-hexa-2,4-dienoate + H2O => Salicylate + H+ + 2-Oxopent-4-enoate in the cytosol. 2-Hydroxy-6-oxo-6-(2-hydroxyphenyl)-hexa-2,4-dienoate benzoylhydrolase (EC 3.7.1.8), encoded by H16_B0600.
- Oxygen + 1,2-Dihydroxyfluorene => 2-Hydroxy-4-(2-oxo-1,3-dihydro-2Hinden-1-ylidene)but-2-enoic acid + H+ in the cytosol. 1,2-dihydroxyfluorene 1,1a-dioxygenase (EC 1.13.11.-), encoded by H16_B0757 or H16_B1109 or H16_B1420 or H16_B0223 or H16_B1836 or H16_A0633.
- 2-Hydroxy-6-oxo-6-(2-hydroxyphenoxy)-hexa-2,4-dienoate + H2O => H+ + Catechol + 2-Hydroxymuconate in the cytosol. 2-Hydroxy-6-oxo-6-(2-hydroxyphenoxy)-hexa-2,4-dienoate benzoylhydrolase (EC 3.7.1.8), encoded by H16_B0600.

Genes: H16_B0734, H16_B0731, H16_B0600, H16_B0757, H16_B1109, H16_B1420, H16_B0223, H16_B1836, H16_A0633